# Cardiolipin Biosynthesis CL(i-13:0/i-13:0/18:2(9Z,11Z)/24:0) (SMP0382558)

Organism: Homo sapiens
Category: Metabolite Pathway / Metabolic

## Summary
Cardiolipin (CL) is an important component of the inner mitochondrial membrane where it constitutes about 20% of the total lipid composition. It is essential for the optimal function of numerous enzymes that are involved in mitochondrial energy metabolism (Wikipedia). Cardiolipin biosynthesis occurs mainly in the mitochondria, but there also exists an alternative synthesis route for CDP-diacylglycerol that takes place in the endoplasmic reticulum. This second route may supplement this pathway. All membrane-localized enzymes are coloured dark green in the image. First, dihydroxyacetone phosphate (or glycerone phosphate) from glycolysis is used by the cytosolic enzyme glycerol-3-phosphate dehydrogenase [NAD(+)] to synthesize sn-glycerol 3-phosphate. Second, the mitochondrial outer membrane enzyme glycerol-3-phosphate acyltransferase esterifies an acyl-group to the sn-1 position of sn-glycerol 3-phosphate to form 1-acyl-sn-glycerol 3-phosphate (lysophosphatidic acid or LPA). Third, the enzyme 1-acyl-sn-glycerol-3-phosphate acyltransferase converts LPA into phosphatidic acid (PA or 1,2-diacyl-sn-glycerol 3-phosphate) by esterifying an acyl-group to the sn-2 position of the glycerol backbone. PA is then transferred to the inner mitochondrial membrane to continue cardiolipin synthesis. Fourth, magnesium-dependent phosphatidate cytidylyltransferase catalyzes the conversion of PA into CDP-diacylglycerol. Fifth, CDP-diacylglycerol--glycerol-3-phosphate 3-phosphatidyltransferase synthesizes phosphatidylglycerophosphate (PGP). Sixth, phosphatidylglycerophosphatase and protein-tyrosine phosphatase dephosphorylates PGP to form phosphatidylglycerol (PG). Last, cardiolipin synthase catalyzes the synthesis of cardiolipin by transferring a phosphatidyl group from a second CDP-diacylglycerol to PG. It requires a divalent metal cation cofactor.

## Reactions among these elements
1. Dihydroxyacetone phosphate + NADH => Glycerol 3-phosphate + NAD; enzyme: Glycerol-3-phosphate dehydrogenase [NAD(+)], cytoplasmic (GPD1)
2. Isotridecanoyl-CoA + Glycerol 3-phosphate => Coenzyme A + LysoPA(i-13:0/0:0); enzyme: Glycerol-3-phosphate acyltransferase (GPAM)
3. LysoPA(i-13:0/0:0) + Isotridecanoyl-CoA => PA(i-13:0/i-13:0) + Coenzyme A; enzyme: 1-Acyl-sn-glycerol-3-phosphate acyltransferase epsilon (AGPAT5)
4. Cytidine triphosphate + PA(i-13:0/i-13:0) => Pyrophosphate + CDP-DG(i-13:0/i-13:0); enzyme: Phosphatidate cytidylyltransferase 2 (CDS2)
5. CDP-DG(i-13:0/i-13:0) + Glycerol 3-phosphate => PGP(i-13:0/i-13:0) + Cytidine monophosphate; enzyme: CDP-diacylglycerol--glycerol-3-phosphate 3-phosphatidyltransferase, mitochondrial (PGS1)

## Proteins
Glycerol-3-phosphate dehydrogenase [NAD(+)], cytoplasmic (GPD1, P21695); 1-Acyl-sn-glycerol-3-phosphate acyltransferase epsilon (AGPAT5, Q9NUQ2); Phosphatidate cytidylyltransferase 2 (CDS2, O95674); CDP-diacylglycerol--glycerol-3-phosphate 3-phosphatidyltransferase, mitochondrial (PGS1, Q32NB8); Phosphatidylglycerophosphatase and protein-tyrosine phosphatase 1 (PTPMT1, Q8WUK0); Cardiolipin synthase (CRLS1, Q9UJA2); Glycerol-3-phosphate acyltransferase

## Genes in the diagram
GPAM

## Metabolites
CDP-DG(i-13:0/i-13:0); Coenzyme A; Cytidine monophosphate; Cytidine triphosphate; Dihydroxyacetone phosphate; Glycerol 3-phosphate; Hydrogen Ion; Isotridecanoyl-CoA; LysoPA(i-13:0/0:0); NAD; NADH; PA(i-13:0/i-13:0); PG(16:0/16:0); PGP(i-13:0/i-13:0); Phosphate; Pyrophosphate; Water

## References
PMID 16678169, PMID 21173190, PMID 22409430, PMID 18238778, PMID 16460752, PMID 24549054, PMID 7772607, PMID 14702039, PMID 17974005